A KEGG organism pathway
Organism: Pseudoalteromonas sp. LC2018020214 (Prokaryotes > Bacteria > other Gammaproteobacteria > Pseudoalteromonas)
Projected from a reference pathway through KEGG orthologs, so not all of it need apply to this organism.

Genes:
* rppH (JG479_04270): (GenBank) RNA pyrophosphohydrolase [K08311; EC 3.6.1.-]
* rne (JG479_06410): (GenBank) ribonuclease E [K08300; EC 3.1.26.12]
* rhlB (JG479_15900): (GenBank) ATP-dependent RNA helicase RhlB [K03732; EC 5.6.2.7]
* eno (JG479_04260): (GenBank) phosphopyruvate hydratase [K01689; EC 4.2.1.11]
* pnp (JG479_11085): (GenBank) polyribonucleotide nucleotidyltransferase [K00962; EC 2.7.7.8]
* JG479_03830: DEAD/DEAH box helicase [K11927; EC 5.6.2.7]
* JG479_16400: DEAD/DEAH box helicase [K11927; EC 5.6.2.7]
* JG479_17555: DEAD/DEAH box helicase [K11927; EC 5.6.2.7]
* rnr (JG479_03295): (GenBank) ribonuclease R [K12573; EC 3.1.13.1]
* JG479_11185: DEAD/DEAH box helicase [K05592; EC 5.6.2.7]
* recQ (JG479_13780): (GenBank) DNA helicase RecQ [K03654; EC 5.6.2.4]
* JG479_19605: RecQ family ATP-dependent DNA helicase [K03654; EC 5.6.2.4]
* rho (JG479_15910): (GenBank) transcription termination factor Rho [K03628]
* dnaK (JG479_17945): (GenBank) molecular chaperone DnaK [K04043]
* groL (JG479_00995): (GenBank) chaperonin GroEL [K04077; EC 5.6.1.7]
* hfq (JG479_14900): (GenBank) RNA chaperone Hfq [K03666]
* pcnB (JG479_12930): (GenBank) polynucleotide adenylyltransferase PcnB [K00970; EC 2.7.7.19]

The pathway described above: RNA degradation - Pseudoalteromonas sp. LC2018020214
KEGG pathway pslc03018
Class: Genetic Information Processing > Folding, sorting and degradation

The correct processing, quality control and turnover of cellular RNA molecules are critical to many aspects in the expression of genetic information. In eukaryotes, two major pathways of mRNA decay exist and both pathways are initiated by poly(A) shortening of the mRNA. In the 5' to 3' pathway, this is followed by decapping which then permits the 5' to 3' exonucleolytic degradation of transcripts. In the 3' to 5' pathway, the exosome, a large multisubunit complex, plays a key role. The exosome exists in archaeal cells, too. In bacteria, endoribonuclease E, a key enzyme involved in RNA decay and processing, organizes a protein complex called degradosome. RNase E or R interacts with the phosphate-dependent exoribonuclease polynucleotide phosphorylase, DEAD-box helicases, and additional factors in the RNA-degrading complex.
